# Biosynthesis of nucleotide sugars - Trichophyton benhamiae
KEGG pathway abe01250
Organism: Trichophyton benhamiae (Eukaryotes > Fungi > Ascomycetes > Eurotiomycetes)
Projected from a reference pathway through KEGG orthologs, so not all of it need apply to this organism.
Class: Pathway map

UDP-GlcNAc biosynthesis, eukaryotes, Fru-6P => UDP-GlcNAc (module M00892, complete in this genome)
(1) D-Fructose 6-phosphate => D-Glucosamine 6-phosphate. L-Glutamine + D-Fructose 6-phosphate <=> L-Glutamate + D-Glucosamine 6-phosphate (R00768, EC 2.6.1.16). Catalysed by glutamine---fructose-6-phosphate transaminase (isomerizing): ARB_00974.
(2) D-Glucosamine 6-phosphate => N-Acetyl-D-glucosamine 6-phosphate. Acetyl-CoA + D-Glucosamine 6-phosphate <=> CoA + N-Acetyl-D-glucosamine 6-phosphate (R02058, EC 2.3.1.4). Catalysed by glucosamine-phosphate N-acetyltransferase: ARB_01980.
(3) N-Acetyl-D-glucosamine 6-phosphate <=> N-Acetyl-alpha-D-glucosamine 1-phosphate (R08193, EC 5.4.2.3). Catalysed by phosphoacetylglucosamine mutase: ARB_05428.
(4) N-Acetyl-alpha-D-glucosamine 1-phosphate => UDP-N-acetyl-alpha-D-glucosamine. UTP + N-Acetyl-alpha-D-glucosamine 1-phosphate <=> Diphosphate + UDP-N-acetyl-alpha-D-glucosamine (R00416, EC 2.7.7.23). Catalysed by UDP-N-acetylglucosamine/UDP-N-acetylgalactosamine diphosphorylase: ARB_04671.

UDP-Glc biosynthesis, Glc => UDP-Glc (module M00549, complete in this genome)
(1) alpha-D-Glucose => alpha-D-Glucose 6-phosphate. ATP + alpha-D-Glucose <=> ADP + alpha-D-Glucose 6-phosphate (R01786, EC 2.7.1.1). Catalysed by hexokinase: ARB_01999, ARB_05065, ARB_05100.
(2) alpha-D-Glucose 6-phosphate => D-Glucose 1-phosphate. D-Glucose 1-phosphate <=> alpha-D-Glucose 6-phosphate (R00959, EC 5.4.2.2). Catalysed by phosphoglucomutase: ARB_02523, ARB_05514.
(3) D-Glucose 1-phosphate => UDP-glucose. UTP + D-Glucose 1-phosphate <=> Diphosphate + UDP-glucose (R00289, EC 2.7.7.9). Catalysed by UTP--glucose-1-phosphate uridylyltransferase: ARB_00255.

GDP-Man biosynthesis, Man => GDP-Man (module M01015, complete in this genome)
(1) D-Mannose => D-Mannose 6-phosphate. ATP + D-Mannose <=> ADP + D-Mannose 6-phosphate (R01326, EC 2.7.1.1). Catalysed by hexokinase: ARB_01999, ARB_05065, ARB_05100.
(2) D-Mannose 6-phosphate <=> D-Mannose 1-phosphate (R01818, EC 5.4.2.8). Catalysed by phosphomannomutase: ARB_01026.
(3) D-Mannose 1-phosphate => GDP-mannose. GTP + D-Mannose 1-phosphate <=> Diphosphate + GDP-mannose (R00885, EC 2.7.7.13). Catalysed by mannose-1-phosphate guanylyltransferase: ARB_01933, ARB_02355.

UDP-Gal biosynthesis, Gal => UDP-Gal (module M00554, complete in this genome)
(1) alpha-D-Galactose => alpha-D-Galactose 1-phosphate. ATP + alpha-D-Galactose <=> ADP + alpha-D-Galactose 1-phosphate (R01092, EC 2.7.1.6). Catalysed by galactokinase: ARB_05473.
(2) alpha-D-Galactose 1-phosphate => UDP-alpha-D-galactose. UDP-glucose + alpha-D-Galactose 1-phosphate <=> D-Glucose 1-phosphate + UDP-alpha-D-galactose (R00955, EC 2.7.7.12). Catalysed by UDPglucose--hexose-1-phosphate uridylyltransferase: ARB_01316.

UDP-Galf biosynthesis, UDP-Glc => UDP-Galf (module M01004, complete in this genome)
(1) UDP-glucose <=> UDP-alpha-D-galactose (R00291, EC 5.1.3.2). Catalysed by UDP-glucose 4-epimerase: ARB_03899.
(2) UDP-alpha-D-galactose <=> UDP-alpha-D-galactofuranose (R00505, EC 5.4.99.9). Catalysed by UDP-galactopyranose mutase: ARB_00102.

Further reactions
- D-Fructose 6-phosphate <=> D-Mannose 6-phosphate. D-Mannose 6-phosphate <=> D-Fructose 6-phosphate (R00772, EC 5.3.1.8). Catalysed by mannose-6-phosphate isomerase: ARB_03605.
- N-Acetyl-alpha-D-galactosamine 1-phosphate => UDP-N-acetyl-D-galactosamine. UTP + N-Acetyl-alpha-D-galactosamine 1-phosphate <=> Diphosphate + UDP-N-acetyl-D-galactosamine (R10183, EC 2.7.7.83). Catalysed by UDP-N-acetylglucosamine/UDP-N-acetylgalactosamine diphosphorylase: ARB_04671.
- myo-Inositol => D-Glucuronate. myo-Inositol + Oxygen <=> D-Glucuronate + H2O (R01184, EC 1.13.99.1). Catalysed by inositol oxygenase: ARB_03980.
- alpha-D-Glucose 6-phosphate <=> D-Fructose 6-phosphate (R13199, EC 5.3.1.9). Catalysed by glucose-6-phosphate isomerase: ARB_05179.
- D-Fructose => D-Fructose 6-phosphate. ATP + D-Fructose <=> ADP + D-Fructose 6-phosphate (R00760, EC 2.7.1.1). Catalysed by hexokinase: ARB_01999, ARB_05065, ARB_05100.
- D-Glucosamine => D-Glucosamine 6-phosphate. ATP + D-Glucosamine <=> ADP + D-Glucosamine 6-phosphate (R01961, EC 2.7.1.1). Catalysed by hexokinase: ARB_01999, ARB_05065, ARB_05100.

Modules complete in this genome
- UDP-Glc biosynthesis, Glc => UDP-Glc (M00549)
- UDP-Gal biosynthesis, Gal => UDP-Gal (M00554)
- UDP-GlcNAc biosynthesis, eukaryotes, Fru-6P => UDP-GlcNAc (M00892)
- UDP-Galf biosynthesis, UDP-Glc => UDP-Galf (M01004)
- GDP-Man biosynthesis, Man => GDP-Man (M01015)
- GDP-Man biosynthesis, Fru-6P => GDP-Man (M01000)
